One subsystem of The Consensus Genome-Scale Metabolic Model of Yeast (hongzhonglu/digital_cell_course), a genome-scale metabolic model of Saccharomyces cerevisiae S288C: 9 reactions and 10 genes.

reaction | equation | compartment | EC | gene rule | PMID
3-methyl-2-oxobutanoate decarboxylase | 3-methyl-2-oxobutanoate + H+ → carbon dioxide + isobutyraldehyde | cytoplasm | 4.1.1.-, 4.1.1.1, 4.1.1.43, 4.1.1.74 | PDC6 or PDC1 or PDC5 | 12902239
aldehyde dehydrogenase (isobutyl alcohol, NAD) | H+ + isobutyraldehyde + NADH → isobutanol + NAD | cytoplasm | 1.1.1.-, 1.1.1.1, 1.1.1.284 | ADH5 or SFA1 or ADH1 | 12702265
aldehyde dehydrogenase (isobutyl alcohol, NADP) | H+ + isobutyraldehyde + NADPH → isobutanol + NADP(+) | cytoplasm | 1.1.1.2 | ADH7 or ADH6 | 11742541, 12423374
3-methyl-2-oxopentanoate decarboxylase | (S)-3-methyl-2-oxopentanoate + H+ → 2-methylbutanal + carbon dioxide | cytoplasm | 4.1.1.-, 4.1.1.1, 4.1.1.43, 4.1.1.74 | THI3 or PDC6 or PDC1 or PDC5 | 12902239
aldehyde dehydrogenase (2-methylbutanol, NAD) | 2-methylbutanal + H+ + NADH → 2-methylbutanol + NAD | cytoplasm | 1.1.1.-, 1.1.1.1, 1.1.1.284 | ADH5 or SFA1 or ADH1 | 12702265
aldehyde dehydrogenase (2-methylbutanol, NADP) | 2-methylbutanal + H+ + NADPH → 2-methylbutanol + NADP(+) | cytoplasm | 1.1.1.-, 1.1.1.2 | ADH7 or YPR1 or ADH6 | 12210903, 12423374
4-methyl-2-oxopentanoate decarboxylase | 4-methyl-2-oxopentanoate + H+ → 3-methylbutanal + carbon dioxide | cytoplasm | 4.1.1.- | THI3 | 12902239
aldehyde dehydrogenase (isoamyl alcohol, NAD) | 3-methylbutanal + H+ + NADH → isoamylol + NAD | cytoplasm | 1.1.1.-, 1.1.1.1, 1.1.1.284 | ADH5 or SFA1 or ADH1 | 12702265
aldehyde dehydrogenase (isoamyl alcohol, NADP) | 3-methylbutanal + H+ + NADPH → isoamylol + NADP(+) | cytoplasm | 1.1.1.2 | ADH7 or ADH6 | 11742541, 12423374

Subsystem: Complex alcohol metabolism